One subsystem of HMBS (BioSystemsUM/BioISO), a genome-scale metabolic model of Escherichia coli str. K-12 substr. MG1655: 218 reactions and 178 genes (part 2 of 2).

104. O-succinylbenzoate-CoA synthase, EC 4.2.1.113
   2-Succinyl-6-hydroxy-2,4-cyclohexadiene-1-carboxylate -> H2O + o-Succinylbenzoate  (cytoplasm)
   Genes: menC [b2261]

105. o-succinylbenzoate-CoA ligase, EC 6.2.1.26
   ATP + CoA + o-Succinylbenzoate -> AMP + Diphosphate + O-Succinylbenzoyl-CoA  (cytoplasm)
   Genes: menE [b2260]

106. 1,4-dihydroxy-2-napthoyl-CoA synthase
   H+ + O-Succinylbenzoyl-CoA -> 1,4-dihydroxy-2-napthoyl-CoA + H2O  (cytoplasm)
   Genes: menB [b2262]

107. 1,4-dihydroxy-2-napthoyl-CoA thioesterase
   1,4-dihydroxy-2-napthoyl-CoA + H2O -> CoA + 1,4-Dihydroxy-2-naphthoate + H+  (cytoplasm)
   Genes: ybgC [b0736]

108. 4-Hydroxy-L-threonine synthase, EC 4.2.3, 4.2.3.1
   H2O + O-Phospho-4-hydroxy-L-threonine -> 4-Hydroxy-L-threonine + Phosphate  (cytoplasm)
   Genes: thrC [b0004]

109. 4-amino-2-methyl-5-phosphomethylpyrimidine synthetase
   5-amino-1-(5-phospho-D-ribosyl)imidazole + H2O + NAD+ -> 4-Amino-2-methyl-5-phosphomethylpyrimidine + 2 Formate + 3 H+ + NADH  (cytoplasm)
   Genes: thiC [b3994]

110. phosphomethylpyrimidine kinase, EC 2.7.4.7
   4-Amino-2-methyl-5-phosphomethylpyrimidine + ATP -> 2-Methyl-4-amino-5-hydroxymethylpyrimidine diphosphate + ADP  (cytoplasm)
   Genes: thiD [b2103]

111. 2-Methyl-4-amino-5-hydroxymethylpyrimidine diphosphatase
   2-Methyl-4-amino-5-hydroxymethylpyrimidine diphosphate + H2O -> 4-Amino-2-methyl-5-phosphomethylpyrimidine + H+ + Phosphate  (cytoplasm)
   Genes: cof [b0446] or nudJ [b1134]

112. aspartate 1-decarboxylase, EC 4.1.1.11
   L-Aspartate + H+ -> beta-Alanine + CO2  (cytoplasm)
   Genes: panD [b0131]

113. pantothenate synthase, EC 6.3.2.1
   beta-Alanine + ATP + (R)-Pantoate -> AMP + H+ + (R)-Pantothenate + Diphosphate  (cytoplasm)
   Genes: panC [b0133]

114. pantothenate kinase, EC 2.7.1.33
   ATP + (R)-Pantothenate -> D-4'-Phosphopantothenate + ADP + H+  (cytoplasm)
   Genes: coaA [b3974]

115. phosphopantothenate-cysteine ligase, EC 6.3.2.5
   D-4'-Phosphopantothenate + CTP + L-Cysteine -> N-((R)-4-Phosphopantothenoyl)-L-cysteine + CMP + H+ + Diphosphate  (cytoplasm)
   Genes: dfp [b3639]

116. phosphopantothenoylcysteine decarboxylase, EC 4.1.1.36
   N-((R)-4-Phosphopantothenoyl)-L-cysteine + H+ -> CO2 + Pantetheine 4'-phosphate  (cytoplasm)
   Genes: dfp [b3639]

117. pantetheine-phosphate adenylyltransferase, EC 2.7.7.3
   ATP + H+ + Pantetheine 4'-phosphate -> Dephospho-CoA + Diphosphate  (cytoplasm)
   Genes: coaD [b3634]

118. dephospho-CoA kinase, EC 2.7.1.24
   ATP + Dephospho-CoA -> ADP + CoA + H+  (cytoplasm)
   Genes: coaE [b0103]

119. triphosphoribosyl-dephospho-CoA synthase, EC 2.4.2.52
   ATP + Dephospho-CoA -> 2'-(5''-triphosphoribosyl)-3'-dephospho-CoA + Adenine  (cytoplasm)
   Genes: citG [b0613]

120. L-aspartate oxidase
   L-Aspartate + Ubiquinone-8 -> H+ + Iminoaspartate + Ubiquinol-8  (cytoplasm)
   Genes: nadB [b2574]

121. quinolinate synthase, EC 2.5.1.72
   Dihydroxyacetone phosphate + Iminoaspartate -> 2 H2O + Phosphate + Quinolinate  (cytoplasm)
   Genes: nadA [b0750]

122. nicotinate-nucleotide diphosphorylase (carboxylating), EC 2.4.2.19
   2 H+ + 5-Phospho-alpha-D-ribose 1-diphosphate + Quinolinate -> CO2 + Nicotinate D-ribonucleotide + Diphosphate  (cytoplasm)
   Genes: nadC [b0109]

123. Nicotinate-nucleotide dimethylbenzimidazole phosphoribosyltransferase, EC 2.4.2.21
   5,6-Dimethylbenzimidazole + Nicotinate D-ribonucleotide -> N1-(5-Phospho-alpha-D-ribosyl)-5,6-dimethylbenzimidazole + H+ + Nicotinate  (cytoplasm)
   Genes: cobT [b1991]

124. alpha-ribazole 5-phosphate phosphatase, EC 3.1.3.73
   N1-(5-Phospho-alpha-D-ribosyl)-5,6-dimethylbenzimidazole + H2O -> Phosphate + N1-(alpha-D-ribosyl)-5,6-dimethylbenzimidazole  (cytoplasm)
   Genes: cobC [b0638]

125. Adenosylcobalamin 5'-phosphate synthase, EC 2.7.8.26
   Adenosine-GDP-cobinamide + N1-(alpha-D-ribosyl)-5,6-dimethylbenzimidazole -> Adenosylcobalamin + GMP + H+  (cytoplasm)
   Genes: cobS [b1992]

126. cob(I)alamin adenosyltransferase, EC 2.5.1.17
   ATP + Cob(I)alamin + H+ <-> Adenosylcobalamin + Inorganic triphosphate  (cytoplasm)
   Genes: btuR [b1270]

127. Cobinamide adenyltransferase, EC 2.5.1.17
   ATP + Cobinamide + H+ <-> Adenosyl cobinamide + Inorganic triphosphate  (cytoplasm)
   Genes: btuR [b1270]

128. Adenosyl cobinamide kinase, EC 2.7.1.156
   Adenosyl cobinamide + ATP -> Adenosyl cobinamide phosphate + ADP + H+  (cytoplasm)
   Genes: cobU [b1993]

129. Adenosyl cobinamide phosphate guanyltransferase, EC 2.7.7.62
   Adenosyl cobinamide phosphate + GTP + H+ -> Adenosine-GDP-cobinamide + Diphosphate  (cytoplasm)
   Genes: cobU [b1993]

130. nicotinic acid mononucleotide pyrophosphorylase, EC 2.4.2.11
   ATP + H2O + Nicotinate + 5-Phospho-alpha-D-ribose 1-diphosphate -> ADP + Nicotinate D-ribonucleotide + Phosphate + Diphosphate  (cytoplasm)
   Genes: pncB [b0931]

131. L-aspartate oxidase
   L-Aspartate + Menaquinone 8 -> H+ + Iminoaspartate + Menaquinol 8  (cytoplasm)
   Genes: nadB [b2574]

132. L-aspartate oxidase, EC 1.5.99
   L-Aspartate + Fumarate -> H+ + Iminoaspartate + Succinate  (cytoplasm)
   Genes: nadB [b2574]

133. L-aspartate oxidase, EC 1.4.3.16
   L-Aspartate + O2 -> H+ + Hydrogen peroxide + Iminoaspartate  (cytoplasm)
   Genes: nadB [b2574]

134. Biotin sulfoxide reductase
   d-biotin d-sulfoxide + H+ + NADH -> Biotin + H2O + NAD+  (cytoplasm)
   Genes: bisC [b3551]

135. Biotin sulfoxide reductase, EC 1.-.-.-
   d-biotin d-sulfoxide + H+ + NADPH -> Biotin + H2O + NADP+  (cytoplasm)
   Genes: bisC [b3551]

136. Chorismate pyruvate lyase, EC 4.1.3.40
   chorismate -> 4-Hydroxybenzoate + Pyruvate  (cytoplasm)
   Genes: ubiC [b4039]

137. cyclic pyranopterin monophosphate synthase, EC 4.1.99.18
   GTP + H2O -> cyclic pyranopterin monophosphate + Diphosphate  (cytoplasm)
   Genes: moaA [b0781] and moaC [b0783]

138. 3,4-Dihydroxy-2-butanone-4-phosphate synthase, EC 4.1.99.12
   D-Ribulose 5-phosphate -> 3,4-dihydroxy-2-butanone 4-phosphate + Formate + H+  (cytoplasm)
   Genes: ribB [b3041]

139. riboflavin synthase, EC 2.5.1.9
   4-(1-D-Ribitylamino)-5-aminouracil + 3,4-dihydroxy-2-butanone 4-phosphate -> 6,7-Dimethyl-8-(1-D-ribityl)lumazine + 2 H2O + Phosphate  (cytoplasm)
   Genes: ribC [b1662]

140. riboflavin synthase, EC 2.5.1.9
   2 6,7-Dimethyl-8-(1-D-ribityl)lumazine -> 4-(1-D-Ribitylamino)-5-aminouracil + Riboflavin  (cytoplasm)
   Genes: ribE [b0415]

141. flavin reductase, EC 1.5.1.30
   H+ + NADPH + Riboflavin -> NADP+ + Reduced riboflavin  (cytoplasm)
   Genes: fre [b3844] or (cysI [b2763] and cysJ [b2764])

142. flavin reductase (NAD), EC 1.5.1.30
   H+ + NADH + Riboflavin -> NAD+ + Reduced riboflavin  (cytoplasm)
   Genes: fre [b3844]

143. riboflavin kinase, EC 2.7.1.26
   ATP + Riboflavin -> ADP + FMN + H+  (cytoplasm)
   Genes: ribF [b0025]

144. FMN adenylyltransferase, EC 2.7.7.2
   ATP + FMN + H+ -> FAD + Diphosphate  (cytoplasm)
   Genes: ribF [b0025]

145. FMN reductase, EC 1.5.1.-, 1.5.1.36, 1.5.1.39
   FMN + H+ + NADH -> Reduced FMN + NAD+  (cytoplasm)
   Genes: ssuE [b0937] or fre [b3844]

146. FMN reductase, EC 1.5.1.-, 1.5.1.38, 1.5.1.39
   FMN + H+ + NADPH -> Reduced FMN + NADP+  (cytoplasm)
   Genes: fre [b3844] or ssuE [b0937] or (cysI [b2763] and cysJ [b2764])

147. 2,3-dihydroxybenzoylserine hydrolase
   2,3-dihydroxybenzoylserine + H2O -> 2,3-Dihydroxybenzoate + L-Serine  (cytoplasm)

148. 2,3-dihydro-2,3-dihydroxybenzoate dehydrogenase, EC 1.3.1.28
   2,3-Dihydro-2,3-dihydroxybenzoate + NAD+ <-> 2,3-Dihydroxybenzoate + H+ + NADH  (cytoplasm)
   Genes: entA [b0596]

149. 2,3-dihydroxybenzoate adenylate synthase, EC 2.7.7.58
   2,3-Dihydroxybenzoate + ATP + H+ -> (2,3-Dihydroxybenzoyl)adenylate + Diphosphate  (cytoplasm)
   Genes: entE [b0594]

150. enterochelin synthase
   3 (2,3-Dihydroxybenzoyl)adenylate + 3 L-seryl-AMP -> 6 AMP + Enterochelin + 9 H+  (cytoplasm)
   Genes: entD [b0583]

151. (L-seryl)adenylate synthase
   ATP + H+ + L-Serine <-> Diphosphate + L-seryl-AMP  (cytoplasm)
   Genes: entF [b0586]

152. 1-Deoxy-D-xylulose kinase, EC 2.7.1
   ATP + 1-deoxy-D-xylulose -> ADP + 1-deoxy-D-xylulose 5-phosphate + H+  (cytoplasm)
   Genes: xylB [b3564]

153. Erythrose 4-phosphate dehydrogenase, EC 1.2.1.72
   D-Erythrose 4-phosphate + H2O + NAD+ <-> 4-Phospho-D-erythronate + 2 H+ + NADH  (cytoplasm)
   Genes: epd [b2927] or gapA [b1779]

154. Erythronate 4-phosphate (4per) dehydrogenase, EC 1.1.1.290
   4-Phospho-D-erythronate + NAD+ <-> H+ + NADH + 2-Oxo-3-hydroxy-4-phosphobutanoate  (cytoplasm)
   Genes: pdxB [b2320]

155. FAD reductase, EC 1.5.1.36, 1.5.1.37, 1.5.1.45
   FAD + H+ + NADH -> FADH2 + NAD+  (cytoplasm)
   Genes: fre [b3844]

156. FAD reductase, EC 1.5.1.30, 1.5.1.45
   FAD + H+ + NADPH -> FADH2 + NADP+  (cytoplasm)
   Genes: cysI [b2763] and cysJ [b2764]

157. GDP diphosphokinase, EC 2.7.6.5
   ATP + GDP -> AMP + H+ + Guanosine 3',5'-bis(diphosphate)  (cytoplasm)
   Genes: relA [b2784] or spoT [b3650]

158. guanosine-3',5'-bis(diphosphate) 3'-diphosphatase, EC 3.1.7.2
   H2O + Guanosine 3',5'-bis(diphosphate) -> GDP + Diphosphate  (cytoplasm)
   Genes: spoT [b3650]

159. glutathione hydralase (periplasmic), EC 3.4.19, 3.4.19.13
   Reduced glutathione + H2O -> Cys-Gly + L-Glutamate  (periplasm)
   Genes: ggt [b3447]

160. GTP cyclohydrolase I, EC 3.5.4.16
   GTP + H2O -> 2-Amino-4-hydroxy-6-(erythro-1,2,3-trihydroxypropyl)dihydropteridine triphosphate + Formate + H+  (cytoplasm)
   Genes: folE [b2153]

161. 6-carboxy-5,6,7,8-tetrahydropterin synthase, EC 4.1.2.50
   2-Amino-4-hydroxy-6-(erythro-1,2,3-trihydroxypropyl)dihydropteridine triphosphate + H2O -> Acetaldehyde + 6-carboxy-5,6,7,8-tetrahydropterin + H+ + Inorganic triphosphate  (cytoplasm)
   Genes: queD [b2765]

162. 7-deaza-7-carboxyguanine synthase, EC 4.3.99.3
   6-carboxy-5,6,7,8-tetrahydropterin + H+ -> 7-deaza-7-carboxyguanine + Ammonium  (cytoplasm)

163. 7-cyano-7-carbaguanine synthase, EC 6.3.4.20
   ATP + 7-deaza-7-carboxyguanine + Ammonium -> ADP + H+ + H2O + Phosphate + 7-cyano-7-carbaguanine  (cytoplasm)
   Genes: queC [b0444]

164. 7-cyano-7-deazaguanine reductase, EC 1.7.1.13
   3 H+ + 2 NADPH + 7-cyano-7-carbaguanine -> 2 NADP+ + 7-aminomethyl-7-deazaguanine  (cytoplasm)
   Genes: queF [b2794]

165. dihydroneopterin triphosphate 2'-epimerase, EC 5.1.99.
   2-Amino-4-hydroxy-6-(erythro-1,2,3-trihydroxypropyl)dihydropteridine triphosphate <-> dihydromonapterin-triphosphate  (cytoplasm)
   Genes: folX [b2303]

166. Dihydroneopterin triphosphate pyrophosphatase, EC 3.6.1.67
   2-Amino-4-hydroxy-6-(erythro-1,2,3-trihydroxypropyl)dihydropteridine triphosphate + H2O -> Dihydroneopterin monophosphate + H+ + Diphosphate  (cytoplasm)
   Genes: mutT [b0099] or nudB [b1865]

167. Dihydroneopterin monophosphate dephosphorylase, EC 3.6.1, 3.6.1.-
   Dihydroneopterin monophosphate + H2O -> Dihydroneopterin + Phosphate  (cytoplasm)

168. dihydroneopterin aldolase reversible, EC 4.1.2.25
   Dihydroneopterin <-> 6-hydroxymethyl dihydropterin + Glycolaldehyde  (cytoplasm)
   Genes: folB [b3058]

169. 6-hydroxymethyl-dihydropterin pyrophosphokinase, EC 2.7.6.3
   6-hydroxymethyl dihydropterin + ATP -> 6-hydroxymethyl-dihydropterin pyrophosphate + AMP + H+  (cytoplasm)
   Genes: folK [b0142]

170. Dihydroneopterin epimerase
   Dihydroneopterin <-> Dihydromonapterin  (cytoplasm)
   Genes: folB [b3058]

171. Dihydromonapterin reductase
   Dihydromonapterin + H+ + NADPH -> NADP+ + Tetrahydromonapterin  (cytoplasm)
   Genes: folM [b1606]

172. GTP cyclohydrolase II (25drapp), EC 3.5.4.25
   GTP + 3 H2O -> 2,5-Diamino-6-(ribosylamino)-4-(3H)-pyrimidinone 5'-phosphate + Formate + 2 H+ + Diphosphate  (cytoplasm)
   Genes: ribA [b1277]

173. diaminohydroxyphosphoribosylaminopryrimidine deaminase (25drapp), EC 3.5.4.26
   2,5-Diamino-6-(ribosylamino)-4-(3H)-pyrimidinone 5'-phosphate + H+ + H2O -> 5-Amino-6-(5'-phosphoribosylamino)uracil + Ammonium  (cytoplasm)
   Genes: ribD [b0414]

174. 5-amino-6-(5-phosphoribosylamino)uracil reductase, EC 1.1.1.193
   5-Amino-6-(5'-phosphoribosylamino)uracil + H+ + NADPH -> 5-Amino-6-(5'-phosphoribitylamino)uracil + NADP+  (cytoplasm)
   Genes: ribD [b0414]

175. pyrimidine phosphatase, EC 3.1.3.-, 3.1.3.104
   5-Amino-6-(5'-phosphoribitylamino)uracil + H2O -> 4-(1-D-Ribitylamino)-5-aminouracil + Phosphate  (cytoplasm)

176. GTP diphosphokinase, EC 2.7.6.5
   ATP + GTP -> AMP + Guanosine 3'-diphosphate 5'-triphosphate + H+  (cytoplasm)
   Genes: relA [b2784]

177. guanosine 3'-diphosphate 5'-triphosphate 3'-diphosphatase, EC 3.1.7.2
   Guanosine 3'-diphosphate 5'-triphosphate + H2O -> GTP + Diphosphate  (cytoplasm)
   Genes: spoT [b3650]

178. guanosine-5'-triphosphate,3'-diphosphate diphosphatase, EC 3.6.1.40
   Guanosine 3'-diphosphate 5'-triphosphate + H2O -> H+ + Phosphate + Guanosine 3',5'-bis(diphosphate)  (cytoplasm)
   Genes: gpp [b3779]

179. hydroxyethylthiazole kinase, EC 2.7.1.50
   4-Methyl-5-(2-hydroxyethyl)-thiazole + ATP -> 4-Methyl-5-(2-phosphoethyl)-thiazole + ADP + H+  (cytoplasm)
   Genes: thiM [b2104]

180. hydroxymethylpyrimidine kinase (ATP), EC 2.7.1.49
   4-Amino-5-hydroxymethyl-2-methylpyrimidine + ATP -> 4-Amino-2-methyl-5-phosphomethylpyrimidine + ADP + H+  (cytoplasm)
   Genes: thiD [b2103] or pdxK [b2418]

181. isochorismate synthase, EC 5.4.99.6
   chorismate <-> Isochorismate  (cytoplasm)
   Genes: menF [b2265]

182. isochorismatase, EC 3.3.2.1
   H2O + Isochorismate -> 2,3-Dihydro-2,3-dihydroxybenzoate + Pyruvate  (cytoplasm)
   Genes: entB [b0595]

183. Isochorismate Synthase
   chorismate -> Isochorismate  (cytoplasm)
   Genes: entC [b0593]

184. Lipoate-ATP adenylate transferase, EC 2.7.7.63, 6.3.1.20
   ATP + Lipoate -> lipoyl-AMP + Diphosphate  (cytoplasm)
   Genes: lplA [b4386]

185. Lipoyl-adenylate protein ligase
   lipoyl-AMP -> AMP + lipoate (protein bound)  (cytoplasm)
   Genes: lplA [b4386]

186. Lipoyl(octanoyl) transferase
   H+ + Octanoyl-ACP (n-C8:0ACP) -> acyl carrier protein + octanoate (protein bound)  (cytoplasm)
   Genes: lipB [b0630]

187. Malonyl-CoA methyltransferase
   S-Adenosyl-L-methionine + Malonyl-CoA -> S-Adenosyl-L-homocysteine + malonyl-CoA methyl ester  (cytoplasm)
   Genes: bioC [b0777]

188. 3-Oxo-glutaryl-[ACP] methyl ester synthase
   H+ + Malonyl-[acyl-carrier protein] + malonyl-CoA methyl ester -> CO2 + CoA + 3-Oxo-glutaryl-[acyl-carrier protein] methyl ester  (cytoplasm)
   Genes: fabH [b1091]

189. 3-Oxo-glutaryl-[ACP] methyl ester reductase, EC 1.1.1.100
   H+ + NADPH + 3-Oxo-glutaryl-[acyl-carrier protein] methyl ester -> 3-Hydroxyglutaryl-[acyl-carrier protein] methyl ester + NADP+  (cytoplasm)
   Genes: fabG [b1093]

190. 3-Oxo-glutaryl-[ACP] methyl ester dehydratase, EC 4.2.1.59
   3-Hydroxyglutaryl-[acyl-carrier protein] methyl ester -> Enoylglutaryl-[acyl-carrier protein] methyl ester + H2O  (cytoplasm)
   Genes: fabZ [b0180]

191. Enoylglutaryl-[ACP] methyl ester reductase, EC 1.3.1.10
   Enoylglutaryl-[acyl-carrier protein] methyl ester + H+ + NADPH -> Glutaryl-[acyl-carrier protein] methyl ester + NADP+  (cytoplasm)
   Genes: fabI [b1288]

192. 3-Oxo-pimeloyl-[ACP] methyl ester synthase, EC 2.3.1.41
   Glutaryl-[acyl-carrier protein] methyl ester + H+ + Malonyl-[acyl-carrier protein] -> acyl carrier protein + CO2 + 3-Oxo-pimeloyl-[acyl-carrier protein] methyl ester  (cytoplasm)
   Genes: fabB [b2323]

193. 3-Oxo-pimeloyl-[ACP] methyl ester reductase, EC 1.1.1.100
   H+ + NADPH + 3-Oxo-pimeloyl-[acyl-carrier protein] methyl ester -> 3-Hydroxypimeloyl-[acyl-carrier protein] methyl ester + NADP+  (cytoplasm)
   Genes: fabG [b1093]

194. 3-Oxo-pimeloyl-[ACP] methyl ester dehydratase, EC 4.2.1.59
   3-Hydroxypimeloyl-[acyl-carrier protein] methyl ester -> Enoylpimeloyl-[acyl-carrier protein] methyl ester + H2O  (cytoplasm)
   Genes: fabZ [b0180]

195. Enoylpimeloyl-[ACP] methyl ester reductase, EC 1.3.1.10
   Enoylpimeloyl-[acyl-carrier protein] methyl ester + H+ + NADPH -> NADP+ + Pimeloyl-[acyl-carrier protein] methyl ester  (cytoplasm)
   Genes: fabI [b1288]

196. Pimeloyl-[ACP] methyl ester esterase, EC 3.1.1.85
   H2O + Pimeloyl-[acyl-carrier protein] methyl ester -> Methanol + Pimeloyl-[acyl-carrier protein]  (cytoplasm)
   Genes: bioH [b3412]

197. 3-methyl-2-oxobutanoate hydroxymethyltransferase, EC 2.1.2.11
   3-Methyl-2-oxobutanoate + H2O + 5,10-Methylenetetrahydrofolate -> 2-Dehydropantoate + 5,6,7,8-Tetrahydrofolate  (cytoplasm)
   Genes: panB [b0134]

198. 2-dehydropantoate 2-reductase, EC 1.1.1.169
   2-Dehydropantoate + H+ + NADPH -> NADP+ + (R)-Pantoate  (cytoplasm)
   Genes: panE [b0425] or ilvC [b3774]

199. NAD diphosphatase, EC 3.6.1.22
   H2O + NAD+ -> AMP + 2 H+ + NMN  (cytoplasm)
   Genes: nudC [b3996] or ligA [b2411]

200. nicotinamide-nucleotide adenylyltransferase, EC 2.7.7.1
   ATP + H+ + NMN -> NAD+ + Diphosphate  (cytoplasm)
   Genes: nadR [b4390] or nadD [b0639]

201. nicotinamide-nucleotide amidase, EC 3.5.1.42
   H2O + NMN -> Ammonium + Nicotinate D-ribonucleotide  (cytoplasm)

202. NMN nucleosidase, EC 3.2.2.14
   H2O + NMN -> H+ + Nicotinamide + alpha-D-Ribose 5-phosphate  (cytoplasm)

203. nicotinamidase, EC 3.5.1.19
   H2O + Nicotinamide -> Nicotinate + Ammonium  (cytoplasm)
   Genes: pncA [b1768]

204. NAD kinase, EC 2.7.1.23
   ATP + NAD+ -> ADP + H+ + NADP+  (cytoplasm)
   Genes: nadK [b2615]

205. NAD nucleosidase, EC 3.2.2.5
   H2O + NAD+ -> ADPribose + H+ + Nicotinamide  (cytoplasm)

206. NADP phosphatase, EC 3.1.3.-, 3.1.3.1, 3.1.3.2
   H2O + NADP+ -> NAD+ + Phosphate  (cytoplasm)

207. NAD synthase (nh3), EC 6.3.1.5
   ATP + Deamino-NAD+ + Ammonium -> AMP + H+ + NAD+ + Diphosphate  (cytoplasm)
   Genes: nadE [b1740]

208. Octanoate non-lipoylated apo domain ligase
   ATP + H+ + octanoate (n-C8:0) -> AMP + octanoate (protein bound) + Diphosphate  (cytoplasm)
   Genes: lplA [b4386]

209. thiamine kinase, EC 2.7.1.89
   ATP + Thiamin -> ADP + H+ + Thiamin monophosphate  (cytoplasm)
   Genes: thiK [b1106]

210. tyrosine lyase, EC 4.1.99.19
   S-Adenosyl-L-methionine + NADPH + L-Tyrosine -> p-Cresol + 5'-Deoxyadenosine + dehydroglycine + H+ + L-Methionine + NADP+  (cytoplasm)
   Genes: thiG [b3991]

211. uroporphyrinogen-III synthase, EC 4.2.1.75
   Hydroxymethylbilane -> H2O + Uroporphyrinogen III  (cytoplasm)
   Genes: hemD [b3804]

212. uroporphyrinogen methyltransferase, EC 2.1.1.107
   2 S-Adenosyl-L-methionine + Uroporphyrinogen III -> 2 S-Adenosyl-L-homocysteine + dihydrosirohydrochlorin + H+  (cytoplasm)
   Genes: hemX [b3803] or cysG [b3368]

213. sirohydrochlorin dehydrogenase (NAD), EC 1.3.1.76
   dihydrosirohydrochlorin + NAD+ -> H+ + NADH + sirohydrochlorin  (cytoplasm)
   Genes: cysG [b3368]

214. uroporphyrinogen decarboxylase (uroporphyrinogen III), EC 4.1.1.37
   4 H+ + Uroporphyrinogen III -> 4 CO2 + Coproporphyrinogen III  (cytoplasm)
   Genes: hemE [b3997]

215. coproporphyrinogen oxidase (O2 required), EC 1.3.3.3
   Coproporphyrinogen III + 2 H+ + O2 -> 2 CO2 + 2 H2O + Protoporphyrinogen IX  (cytoplasm)
   Genes: hemF [b2436]

216. protoporphyrinogen oxidase (aerobic), EC 1.3.3.4
   1.5 O2 + Protoporphyrinogen IX -> 3 H2O + Protoporphyrin  (cytoplasm)
   Genes: hemG [b3850]

217. protoporphyrinogen oxidase (anaerobic), EC 1.3.3.4
   3 Fumarate + Protoporphyrinogen IX -> Protoporphyrin + 3 Succinate  (cytoplasm)
   Genes: hemG [b3850]

218. Oxygen Independent coproporphyrinogen-III oxidase, EC 1.3.98.3, 1.3.99.22
   2 S-Adenosyl-L-methionine + Coproporphyrinogen III -> 2 CO2 + 2 5'-Deoxyadenosine + 2 L-Methionine + Protoporphyrinogen IX  (cytoplasm)
   Genes: hemN [b3867]

Subsystem: Cofactor and Prosthetic Group Biosynthesis